Cardiolipin Biosynthesis CL(22:5(4Z,7Z,10Z,13Z,16Z)/22:5(4Z,7Z,10Z,13Z,16Z)/22:5(4Z,7Z,10Z,13Z,16Z)/20:4(5Z,8Z,11Z,14Z)) (SMP0254233)

Organism: Homo sapiens
Category: Metabolite Pathway / Metabolic

Summary:
Cardiolipin (CL) is an important component of the inner mitochondrial membrane where it constitutes about 20% of the total lipid composition. It is essential for the optimal function of numerous enzymes that are involved in mitochondrial energy metabolism (Wikipedia). Cardiolipin biosynthesis occurs mainly in the mitochondria, but there also exists an alternative synthesis route for CDP-diacylglycerol that takes place in the endoplasmic reticulum. This second route may supplement this pathway. All membrane-localized enzymes are coloured dark green in the image. First, dihydroxyacetone phosphate (or glycerone phosphate) from glycolysis is used by the cytosolic enzyme glycerol-3-phosphate dehydrogenase [NAD(+)] to synthesize sn-glycerol 3-phosphate. Second, the mitochondrial outer membrane enzyme glycerol-3-phosphate acyltransferase esterifies an acyl-group to the sn-1 position of sn-glycerol 3-phosphate to form 1-acyl-sn-glycerol 3-phosphate (lysophosphatidic acid or LPA). Third, the enzyme 1-acyl-sn-glycerol-3-phosphate acyltransferase converts LPA into phosphatidic acid (PA or 1,2-diacyl-sn-glycerol 3-phosphate) by esterifying an acyl-group to the sn-2 position of the glycerol backbone. PA is then transferred to the inner mitochondrial membrane to continue cardiolipin synthesis. Fourth, magnesium-dependent phosphatidate cytidylyltransferase catalyzes the conversion of PA into CDP-diacylglycerol. Fifth, CDP-diacylglycerol--glycerol-3-phosphate 3-phosphatidyltransferase synthesizes phosphatidylglycerophosphate (PGP). Sixth, phosphatidylglycerophosphatase and protein-tyrosine phosphatase dephosphorylates PGP to form phosphatidylglycerol (PG). Last, cardiolipin synthase catalyzes the synthesis of cardiolipin by transferring a phosphatidyl group from a second CDP-diacylglycerol to PG. It requires a divalent metal cation cofactor.

References:
PMID 16678169, PMID 21173190, PMID 22409430, PMID 16460752, PMID 24549054, PMID 7772607, PMID 14702039, PMID 17974005